One subsystem of AalgeraePRA109 (maureencarey/paradigm), a genome-scale metabolic model of an organism or community that the file does not name: 3 reactions.
The model file names no subsystems; reactions are grouped by the subsystem or pathway that their identifiers have in BiGG, VMH, KEGG or MetaCyc, so a group may be only a fragment of its pathway.

- N-Formimidoyl-L-glutamate + H+ + 5,6,7,8-Tetrahydrofolate => 5-Formiminotetrahydrofolate + L-Glutamate in the cytosol. Formimidoyltransferase cyclodeaminase (EC 2.1.2.5, 4.3.1.4), no gene assigned. Rhea 15097, 15100; KEGG R02287; MetaNetX MNXR100281.
- L-Histidine => Ammonium + Urocanate in the cytosol. Histidase r (EC 4.3.1.3), no gene assigned. Rhea 21233, 21235; KEGG R01168; MetaNetX MNXR100639.
- H2O + Urocanate => 4-Imidazolone-5-propanoate in the cytosol. Urocanase (EC 4.2.1.49), no gene assigned. Rhea 13104, 13101; KEGG R02914; MetaNetX MNXR105150.

Subsystem: Histidine metabolism